AGORA2 Staphylococcus aureus M1321: Pyrimidine catabolism
Organism: Staphylococcus aureus M1321
10 reactions and 4 genes.

1. DCMP Deaminase, EC 3.5.4.12
   dCMP + H2O + H+ ⇌ dUMP + Ammonium  (cytosol)
   Genes: U7S_RS15875

2. 5-Nucleotidase (dUMP), EC 3.1.3.5, 3.1.3.89
   dUMP + H2O → Deoxyuridine + phosphate  (cytosol)
   Genes: U7S_RS07695

3. 5-Nucleotidase (UMP), EC 3.1.3.5
   H2O + UMP → phosphate + Uridine  (cytosol)
   Genes: U7S_RS07695

4. Pyrimidine-Nucleoside Phosphorylase (Uracil), EC 2.4.2.2, 2.4.2.3
   phosphate + Uridine ⇌ alpha-D-Ribose 1-phosphate + uracil  (cytosol)
   Genes: U7S_RS04745

5. pyrimidine nucleoside phosphorylase cytosine, EC 2.4.2.2
   cytosine + alpha-D-Ribose 1-phosphate ⇌ Cytidine + phosphate  (cytosol)
   Genes: U7S_RS04745

6. Cytidine Deaminase, EC 3.5.4.5
   Cytidine + H2O + H+ → Ammonium + Uridine  (cytosol)
   Genes: U7S_RS15775

7. 5-Nucleotidase (dCMP), EC 3.1.3.5, 3.1.3.89
   dCMP + H2O → Deoxycytidine + phosphate  (cytosol)
   Genes: U7S_RS07695

8. Deoxycytidine Deaminase, EC 3.5.4.5
   Deoxycytidine + H2O + H+ → Deoxyuridine + Ammonium  (cytosol)
   Genes: U7S_RS15775

9. 5-Nucleotidase (CMP), EC 3.1.3.5, 3.1.3.91
   CMP + H2O → Cytidine + phosphate  (cytosol)
   Genes: U7S_RS07695

10. 5-Nucleotidase (dTMP), EC 3.1.3.35, 3.1.3.5, 3.1.3.89
   dTMP + H2O → phosphate + Thymidine  (cytosol)
   Genes: U7S_RS07695